A KEGG organism pathway
Organism: Mycobacterium tuberculosis Erdman = ATCC 35801 (Prokaryotes > Bacteria > Actinomycetota > Mycobacterium)
Projected from a reference pathway through KEGG orthologs, so not all of it need apply to this organism.

Reactions:
Tetraacylated phosphatidyl-myo-inositol dimannoside => Tetraacylated phosphatidyl-myo-inositol trimannoside. GDP-D-mannose + Tetraacylated phosphatidyl-myo-inositol dimannoside <=> GDP + Tetraacylated phosphatidyl-myo-inositol trimannoside (R11995, EC 2.4.1.-). Catalysed by alpha-1,6-mannosyltransferase: ERDMAN_1936.
beta-D-Mannosylphosphodecaprenol + Triacylated phosphatidyl-myo-inositol tetramannoside => Triacylated phosphatidyl-myo-inositol pentamannoside. beta-D-Mannosylphosphodecaprenol + Triacylated phosphatidyl-myo-inositol tetramannoside <=> Decaprenol phosphate + Triacylated phosphatidyl-myo-inositol pentamannoside (R11997, EC 2.4.1.-). Catalysed by alpha-1,2-mannosyltransferase: pimE (ERDMAN_1301).
beta-D-Mannosylphosphodecaprenol + Tetraacylated phosphatidyl-myo-inositol tetramannoside => Tetraacylated phosphatidyl-myo-inositol pentamannoside. beta-D-Mannosylphosphodecaprenol + Tetraacylated phosphatidyl-myo-inositol tetramannoside <=> Decaprenol phosphate + Tetraacylated phosphatidyl-myo-inositol pentamannoside (R11998, EC 2.4.1.-). Catalysed by alpha-1,2-mannosyltransferase: pimE.
GDP-D-mannose + 1-Phosphatidyl-D-myo-inositol => Phosphatidyl-myo-inositol monomannoside. GDP-D-mannose + 1-Phosphatidyl-D-myo-inositol <=> GDP + Phosphatidyl-myo-inositol monomannoside (R12038, EC 2.4.1.345). Catalysed by phosphatidyl-myo-inositol alpha-mannosyltransferase: pimA (ERDMAN_2870).
Phosphatidyl-myo-inositol monomannoside => Triacylated phosphatidyl-myo-inositol monomannoside. Acyl-CoA + Phosphatidyl-myo-inositol monomannoside <=> CoA + Triacylated phosphatidyl-myo-inositol monomannoside (R12039, EC 2.3.1.265). Catalysed by phosphatidylinositol dimannoside acyltransferase: ERDMAN_2871.
Triacylated phosphatidyl-myo-inositol monomannoside => Triacylated phosphatidyl-myo-inositol dimannoside. GDP-D-mannose + Triacylated phosphatidyl-myo-inositol monomannoside <=> GDP + Triacylated phosphatidyl-myo-inositol dimannoside (R12041, EC 2.4.1.346). Catalysed by phosphatidyl-myo-inositol dimannoside synthase: ERDMAN_2405.
Triacylated phosphatidyl-myo-inositol dimannoside => Triacylated phosphatidyl-myo-inositol trimannoside. GDP-D-mannose + Triacylated phosphatidyl-myo-inositol dimannoside <=> GDP + Triacylated phosphatidyl-myo-inositol trimannoside (R11994, EC 2.4.1.-). Catalysed by alpha-1,6-mannosyltransferase: ERDMAN_1936.
Phosphatidyl-myo-inositol monomannoside => Phosphatidyl-myo-inositol dimannoside. GDP-D-mannose + Phosphatidyl-myo-inositol monomannoside <=> GDP + Phosphatidyl-myo-inositol dimannoside (R12040, EC 2.4.1.346). Catalysed by phosphatidyl-myo-inositol dimannoside synthase: ERDMAN_2405.
Phosphatidyl-myo-inositol dimannoside => Triacylated phosphatidyl-myo-inositol dimannoside. Acyl-CoA + Phosphatidyl-myo-inositol dimannoside <=> CoA + Triacylated phosphatidyl-myo-inositol dimannoside (R12042, EC 2.3.1.265). Catalysed by phosphatidylinositol dimannoside acyltransferase: ERDMAN_2871.

Other genes on the map:
ERDMAN_1798: transmembrane protein [K14340; EC 2.4.1.-]
ERDMAN_2391: integral membrane protein [K14337; EC 2.4.1.-]
ERDMAN_1625: integral membrane protein [K14339; EC 2.4.1.-]
ERDMAN_2398: integral membrane protein [K13671; EC 2.4.1.-]
embC (ERDMAN_4159): integral membrane indolylacetylinositolarabinosyltransferase [K11387; EC 2.4.2.-]
ERDMAN_4171: transmembrane protein [K13687; EC 2.4.2.-]
ERDMAN_2935: integral membrane protein [K16647; EC 2.4.2.47]
ERDMAN_0264: transmembrane protein [K16648; EC 2.4.2.-]
ERDMAN_0593: integral membrane protein [K23176]

This pathway is Lipoarabinomannan (LAM) biosynthesis - Mycobacterium tuberculosis Erdman = ATCC 35801.
KEGG pathway mtn00571
Class: Metabolism > Glycan biosynthesis and metabolism

Lipoarabinomannan (LAM), as well as structurally related lipomannan (LM) and phosphatidylinositol mannosides (PIMs), are major glycolipids found on the mycobacterial cell wall. LAM is synthesized from phosphatidylinositol (PI) and in a biochemical pathway of PI => PIMs => LM =>LAM. Structually, LAM and LM are an extension of PIMs containing an alpha1,6-linked mannan core with alpha1,2-monomannose side chains. The mannan core of LAM is in turn arabinosylated by a linear alpha1,5-linked Araf backbone, punctutated by alpha1,3-linked branching. LAM can be substituted by several capping motifs, which determine the ability of LAM to modulate the immune response through the interaction with different receptors containing C-type lectins (map04625). It has been shown that the immunomodulatory properties of LAM and related glycolipids contribute to the survival of Mycobacteriaum tuberculosis, the causative agent of tuberculosis (map05152).
